One subsystem of Model Exported from COBRA Toolbox (emilpaulitz/PCM), a genome-scale metabolic model of an organism or community that the file does not name: 3 reactions and 6 genes.

1. tetrahydrogeranylgeranyl-diphosphate:NADP+ oxidoreductase, EC 1.3.1.-
   NADPH + H+, proton + Dihydrogeranylgeranyl diphosphate -> NADP+ + Tetrahydrogeranylgeranyl diphosphate  (chloroplast)
   Genes: lcl_JAAGAX010000004.1_prot_KAF2318027.1_201 or lcl_JAAGAX010000005.1_prot_KAF2315955.1_1801 or lcl_JAAGAX010000006.1_prot_KAF2311319.1_900 or lcl_JAAGAX010000014.1_prot_KAF2292743.1_923 or lcl_JAAGAX010000016.1_prot_KAF2289470.1_561 or lcl_JAAGAX010000017.1_prot_KAF2286217.1_893
   Note: Imported from aragem model, gpr from Uniprot

2. phytyl-diphosphate:NADP+ oxidoreductase, EC 1.3.1.-
   NADPH + Tetrahydrogeranylgeranyl diphosphate -> NADP+ + 2 H+, proton + [PR010401] Phytyl_diphosphate  (chloroplast)
   Genes: lcl_JAAGAX010000004.1_prot_KAF2318027.1_201 or lcl_JAAGAX010000005.1_prot_KAF2315955.1_1801 or lcl_JAAGAX010000006.1_prot_KAF2311319.1_900 or lcl_JAAGAX010000014.1_prot_KAF2292743.1_923 or lcl_JAAGAX010000016.1_prot_KAF2289470.1_561 or lcl_JAAGAX010000017.1_prot_KAF2286217.1_893
   Note: Imported from aragem model, gpr from Uniprot

3. dihydrogeranylgeranyl-diphosphate:NADP+ oxidoreductase, EC 1.3.1.-
   NADPH + 4 H+, proton + Geranylgeranyl_diphosphate -> NADP+ + Dihydrogeranylgeranyl diphosphate  (chloroplast)
   Genes: lcl_JAAGAX010000004.1_prot_KAF2318027.1_201 or lcl_JAAGAX010000005.1_prot_KAF2315955.1_1801 or lcl_JAAGAX010000006.1_prot_KAF2311319.1_900 or lcl_JAAGAX010000014.1_prot_KAF2292743.1_923 or lcl_JAAGAX010000016.1_prot_KAF2289470.1_561 or lcl_JAAGAX010000017.1_prot_KAF2286217.1_893
   Note: Imported from aragem model, gpr from Uniprot

Genes: lcl_JAAGAX010000004.1_prot_KAF2318027.1_201, lcl_JAAGAX010000005.1_prot_KAF2315955.1_1801, lcl_JAAGAX010000006.1_prot_KAF2311319.1_900, lcl_JAAGAX010000014.1_prot_KAF2292743.1_923, lcl_JAAGAX010000016.1_prot_KAF2289470.1_561, lcl_JAAGAX010000017.1_prot_KAF2286217.1_893

Subsystem: MetaCyc:phytyl diphosphate biosynthesis